One subsystem of Path2Models BMID000000142118, a genome-scale metabolic model of Sinorhizobium meliloti GR4: 1 reaction and 4 genes.
The model assigns no subsystems; reactions are grouped by the KEGG pathway of their KEGG reaction, so a group may be only a fragment of its pathway. Arrows are two-way because the pipeline did not curate directions.

reaction | equation | compartment | EC | gene rule | PMID
Acetyl-CoA:carbon-dioxide ligase (ADP-forming) | H(+) + malonyl-CoA(5-) + ADP + phosphate ⇌ acetyl-CoA(4-) + ATP + bicarbonate | intracellular | 6.4.1.2 | C770_GR4Chr0030 or C770_GR4Chr1334 or C770_GR4Chr1335 or C770_GR4Chr2794 | -

Subsystem: Aflatoxin biosynthesis